One subsystem of BiGGr 562_63041, a genome-scale metabolic model of Escherichia coli (genome 562.63041): 4 reactions and 6 genes.
The model file names no subsystems; reactions are grouped by the subsystem or pathway that their identifiers have in BiGG, VMH, KEGG or MetaCyc, so a group may be only a fragment of its pathway.

reaction | equation | compartment | EC | gene rule | PMID
glutaminase | L-glutamine + H2O → L-glutamate(1-) + ammonium | periplasm | 1.4.1.13, 1.4.7.1, 3.5.1.2 | AOPENELP_00816 | -
Glutamate Decarboxylase | L-glutamate(1-) + hydron → gamma-aminobutyric acid + CO2 | cytosol | 4.1.1.15 | AOPENELP_00197 or AOPENELP_02287 | -
glutamate synthase (NADPH) | 2-oxoglutarate(2-) + L-glutamine + hydron + NADPH(4-) → 2 L-glutamate(1-) + NADP(3-) | cytosol | 1.4.1.13 | AOPENELP_00540 and AOPENELP_00541 | -
glutamine synthetase | ATP(4-) + L-glutamate(1-) + ammonium → ADP(3-) + L-glutamine + hydron + phosphate | cytosol | 6.3.1.2 | AOPENELP_04342 | -

Subsystem: Glutamate metabolism